Pathway: Valine, leucine and isoleucine biosynthesis - Haemophilus influenzae C486
KEGG pathway hic00290
Organism: Haemophilus influenzae C486 (Prokaryotes > Bacteria > other Gammaproteobacteria > Haemophilus)
Genes are placed on KEGG's reference pathway by orthology. The organism may not use every step.
Class: Metabolism > Amino acid metabolism

Valine/isoleucine biosynthesis, pyruvate => valine / 2-oxobutanoate => isoleucine (module M00019, complete in this genome)
1) Pyruvate => (S)-2-Acetolactate. (S)-2-Acetolactate + CO2 <=> 2 Pyruvate (R00226, EC 2.2.1.6). Catalysed by acetolactate synthase I/II/III large subunit: ilvG (NTHIC486_00246), ilvI (NTHIC486_01123); acetolactate synthase I/III small subunit: ilvH (NTHIC486_01124).
2) (S)-2-Acetolactate <=> 3-Hydroxy-3-methyl-2-oxobutanoic acid (R05071, EC 1.1.1.86). Catalysed by ketol-acid reductoisomerase: ilvC (NTHIC486_00299).
3) 3-Hydroxy-3-methyl-2-oxobutanoic acid <=> (R)-2,3-Dihydroxy-3-methylbutanoate. (R)-2,3-Dihydroxy-3-methylbutanoate + NADP+ <=> 3-Hydroxy-3-methyl-2-oxobutanoic acid + NADPH + H+ (R04440, EC 1.1.1.86). Catalysed by ketol-acid reductoisomerase: ilvC.
Alternative to steps 2-3: (S)-2-Acetolactate => (R)-2,3-Dihydroxy-3-methylbutanoate. (R)-2,3-Dihydroxy-3-methylbutanoate + NADP+ <=> (S)-2-Acetolactate + NADPH + H+ (R04439, EC 1.1.1.86). Catalysed by ketol-acid reductoisomerase: ilvC.
4) (R)-2,3-Dihydroxy-3-methylbutanoate => 3-Methyl-2-oxobutanoic acid. (R)-2,3-Dihydroxy-3-methylbutanoate <=> 3-Methyl-2-oxobutanoic acid + H2O (R04441, EC 4.2.1.9). Catalysed by dihydroxy-acid dehydratase: ilvD (NTHIC486_00245).
5) 3-Methyl-2-oxobutanoic acid => L-Valine. L-Valine + 2-Oxoglutarate <=> 3-Methyl-2-oxobutanoic acid + L-Glutamate (R01214, EC 2.6.1.42). Catalysed by branched-chain amino acid aminotransferase: ilvE (NTHIC486_01552).
6) New starting compound: 2-Oxobutanoate => (S)-2-Aceto-2-hydroxybutanoate. Pyruvate + 2-Oxobutanoate <=> (S)-2-Aceto-2-hydroxybutanoate + CO2 (R08648, EC 2.2.1.6). Catalysed by acetolactate synthase I/II/III large subunit: ilvG, ilvI; acetolactate synthase I/III small subunit: ilvH.
7) (S)-2-Aceto-2-hydroxybutanoate <=> (R)-3-Hydroxy-3-methyl-2-oxopentanoate (R05069, EC 1.1.1.86). Catalysed by ketol-acid reductoisomerase: ilvC.
8) (R)-3-Hydroxy-3-methyl-2-oxopentanoate <=> (R)-2,3-Dihydroxy-3-methylpentanoate. (R)-2,3-Dihydroxy-3-methylpentanoate + NADP+ <=> (R)-3-Hydroxy-3-methyl-2-oxopentanoate + NADPH + H+ (R05068, EC 1.1.1.86). Catalysed by ketol-acid reductoisomerase: ilvC.
9) (R)-2,3-Dihydroxy-3-methylpentanoate => (S)-3-Methyl-2-oxopentanoic acid. (R)-2,3-Dihydroxy-3-methylpentanoate <=> (S)-3-Methyl-2-oxopentanoic acid + H2O (R05070, EC 4.2.1.9). Catalysed by dihydroxy-acid dehydratase: ilvD.
10) (S)-3-Methyl-2-oxopentanoic acid => L-Isoleucine. L-Isoleucine + 2-Oxoglutarate <=> (S)-3-Methyl-2-oxopentanoic acid + L-Glutamate (R02199, EC 2.6.1.42). Catalysed by branched-chain amino acid aminotransferase: ilvE.

Leucine biosynthesis, 2-oxoisovalerate => 2-oxoisocaproate (module M00432, complete in this genome)
1) 3-Methyl-2-oxobutanoic acid + Acetyl-CoA => alpha-Isopropylmalate. alpha-Isopropylmalate + CoA <=> Acetyl-CoA + 3-Methyl-2-oxobutanoic acid + H2O (R01213, EC 2.3.3.13). Catalysed by 2-isopropylmalate synthase: leuA (NTHIC486_01781).
2) alpha-Isopropylmalate <=> (2R,3S)-3-Isopropylmalate. alpha-Isopropylmalate <=> 2-Isopropylmaleate + H2O (R03968, EC 4.2.1.33). Catalysed by 3-isopropylmalate/(R)-2-methylmalate dehydratase large subunit: leuC (NTHIC486_01779); 3-isopropylmalate/(R)-2-methylmalate dehydratase small subunit: leuD1 (NTHIC486_01778). Then: (2R,3S)-3-Isopropylmalate <=> 2-Isopropylmaleate + H2O (R04001, EC 4.2.1.33). Catalysed by 3-isopropylmalate/(R)-2-methylmalate dehydratase large subunit: leuC; 3-isopropylmalate/(R)-2-methylmalate dehydratase small subunit: leuD1.
3) (2R,3S)-3-Isopropylmalate => 4-Methyl-2-oxopentanoate. (2R,3S)-3-Isopropylmalate + NAD+ <=> (2S)-2-Isopropyl-3-oxosuccinate + NADH + H+ (R04426, EC 1.1.1.85). Catalysed by 3-isopropylmalate dehydrogenase: leuB (NTHIC486_01780). Then: 4-Methyl-2-oxopentanoate + CO2 <=> (2S)-2-Isopropyl-3-oxosuccinate (R01652). Non-enzymatic.

Isoleucine biosynthesis, pyruvate => 2-oxobutanoate (module M00535, partly present)
1) Pyruvate => (R)-2-Methylmalate. Reaction R07399. No gene is listed for this step.
2) (R)-2-Methylmalate => 2-Methylmaleate. (R)-2-Methylmalate <=> 2-Methylmaleate + H2O (R03896, EC 4.2.1.35). Catalysed by 3-isopropylmalate/(R)-2-methylmalate dehydratase large subunit: leuC; 3-isopropylmalate/(R)-2-methylmalate dehydratase small subunit: leuD1.
3) 2-Methylmaleate => D-erythro-3-Methylmalate. 2-Methylmaleate + H2O <=> D-erythro-3-Methylmalate (R03898, EC 4.2.1.35). Catalysed by 3-isopropylmalate/(R)-2-methylmalate dehydratase large subunit: leuC; 3-isopropylmalate/(R)-2-methylmalate dehydratase small subunit: leuD1.
4) D-erythro-3-Methylmalate => 2-Oxobutanoate. 2-Oxobutanoate + CO2 + NADH + H+ <=> D-erythro-3-Methylmalate + NAD+ (R00994, EC 1.1.1.85). Catalysed by 3-isopropylmalate dehydrogenase: leuB.

Further reactions
L-Threonine => 2-Oxobutanoate. L-Threonine <=> 2-Oxobutanoate + Ammonia (R00996, EC 4.3.1.19). Catalysed by threonine dehydratase: ilvA (NTHIC486_00244).
3-Methyl-2-oxobutanoic acid <=> L-Valine. L-Valine + Pyruvate <=> 3-Methyl-2-oxobutanoic acid + L-Alanine (R01215, EC 2.6.1.66). Catalysed by alanine-synthesizing transaminase: NTHIC486_00703.
L-Leucine <=> 4-Methyl-2-oxopentanoate. L-Leucine + 2-Oxoglutarate <=> 4-Methyl-2-oxopentanoate + L-Glutamate (R01090, EC 2.6.1.42). Catalysed by branched-chain amino acid aminotransferase: ilvE.

Modules complete in this genome
Valine/isoleucine biosynthesis, pyruvate => valine / 2-oxobutanoate => isoleucine (M00019)
Isoleucine biosynthesis, threonine => 2-oxobutanoate => isoleucine (M00570)
Leucine biosynthesis, 2-oxoisovalerate => 2-oxoisocaproate (M00432)
